Organism: Rattus norvegicus
Category: Metabolic

Description
A triglyceride (TG, triacylglycerol, TAG, or triacylglyceride) is an ester derived from glycerol and three fatty acids. Triglycerides are the main constituents of body fat in humans and other animals, as well as vegetable fat. They are also present in the blood to enable the bidirectional transference of adipose fat and blood glucose from the liver, and are a major component of human skin oils (Wikipedia). De novo biosynthesis of triglycerides is also known as the phosphatidic acid pathway, and it is mainly associated with the liver and adipose tissue. All membrane-localized enzymes are coloured dark green in the image. First, dihydroxyacetone phosphate (or glycerone phosphate) from glycolysis is used by the cytosolic enzyme glycerol-3-phosphate dehydrogenase [NAD(+)] to synthesize sn-glycerol 3-phosphate. Second, the mitochondrial outer membrane enzyme glycerol-3-phosphate acyltransferase esterifies an acyl-group to the sn-1 position of sn-glycerol 3-phosphate to form 1-acyl-sn-glycerol 3-phosphate (lysophosphatidic acid or LPA). The next three steps are localized to the endoplasmic reticulum membrane. The enzyme 1-acyl-sn-glycerol-3-phosphate acyltransferase converts LPA into phosphatidic acid (1,2-diacyl-sn-glycerol 3-phosphate) by esterifying an acyl-group to the sn-2 position of the glycerol backbone. Next, magnesium-dependent phosphatidate phosphatase catalyzes the conversion of phosphatidic acid into diacylglycerol. Last, the enzyme diacylglycerol O-acyltransferase synthesizes triacylglycerol from diacylglycerol and a fatty acyl-CoA.

Reactions and transport
1. NADH + Dihydroxyacetone phosphate + Hydrogen Ion => NAD + Glycerol 3-phosphate; enzyme: Glycerol-3-phosphate dehydrogenase [NAD(+)], cytoplasmic (Gpd1l)
2. Anteisoheneicosanoyl-CoA + Glycerol 3-phosphate => Coenzyme A + LPA(a-21:0/0:0); enzyme: Glycerol-3-phosphate acyltransferase 2, mitochondrial (Gpat2)
3. Transport: LPA(a-21:0/0:0) [Mitochondrial Outer Membrane] => LPA(a-21:0/0:0) [Endoplasmic Reticulum Membrane]
4. Pentadecanoyl-CoA + LPA(a-21:0/0:0) => Coenzyme A + PA(a-21:0/15:0); enzyme: 1-acylglycerol-3-phosphate O-acyltransferase 1
5. Water + PA(a-21:0/15:0) => DG(a-21:0/15:0/0:0) + Phosphate; enzyme: Lipin 2
6. DG(a-21:0/15:0/0:0) + Isotetradecanoyl-CoA => Coenzyme A + TG(a-21:0/15:0/i-14:0); enzyme: Diacylglycerol O-acyltransferase (Dgat1)

Linked pathways
Glycolysis via Dihydroxyacetone phosphate

Proteins
Glycerol-3-phosphate dehydrogenase [NAD(+)] (Gpd1l, D3ZAP9); Glycerol-3-phosphate acyltransferase 2, mitochondrial (Gpat2, D3ZI76); 1-acylglycerol-3-phosphate O-acyltransferase 1; Lipin 2; Diacylglycerol O-acyltransferase 1 (Dgat1, Q9ERM3)

Metabolites
Anteisoheneicosanoyl-CoA; Coenzyme A; DG(a-21:0/15:0/0:0); Dihydroxyacetone phosphate; Glycerol 3-phosphate; Hydrogen Ion; Isotetradecanoyl-CoA; LPA(a-21:0/0:0); NAD; NADH; PA(a-21:0/15:0); Pentadecanoyl-CoA; Phosphate; TG(a-21:0/15:0/i-14:0); Water

Pathway: De Novo Triacylglycerol Biosynthesis TG(a-21:0/15:0/i-14:0) (SMP0106736, PW107777)